Gut microbiome atlas model msp_0182: Exchange and demand reactions
Organism: Firmicutes bacterium CAG:424 (metagenomic species pangenome msp_0182)
142 reactions.

Boundary reactions, boundary, both ways: Cl-; Cu2+; Mg; Ca2+; H2O; H2; Fe2+; fe3; L-Alanine; L-Arginine; L-Asparagine; L-Aspartate; L-Cysteine; L-Glutamate; L-Glutamine; L-Histidine; L-Isoleucine; L-Leucine; L-Lysine; L-Methionine; L-Phenylalanine; L-Threonine; L-Tryptophan; L-Tyrosine; L-Valine; Glycine; L-Proline; Mn2+; Co2+; Nitrate; Folate; H+; Zn2+; L-Serine.
Boundary reactions, boundary, closed by default: Sulfate; NH3; Nitrite; O2; H2S; Amylotriose; BIOT; Cytidine; Cytosine; D-Alanine; Deoxyguanosine; Deoxyinosine; Deoxyuridine; GLUM; Glycerol; GSH; Guanine; Homocysteine; L-Inositol; Ornithine; PPi; XAN; 5'-Deoxyadenosine; Calomide; Carnosine; Cbl; Citrate; Cys-Gly; Dulcose; Glycolaldehyde; Maltohexaose; Methanol; N-Acetyl-D-glucosamine; PM; Putrescine; Sorbitol; Spermidine; Taurine; Thiamin; TRHL; Tyramine; Oxidized glutathione; Adenine; Nicotinamide; 4-Hydroxybenzoate; D-Glutamate; N-Acetyl-D-mannosamine; Siroheme; Menaquinone 7; 2-Demethylmenaquinone 8; Menaquinone 8; Ubiquinone-8; ABEE; Neu5Ac; Nicotinamide ribonucleotide; 1,2-Diacyl-sn-glycerol dioctadecanoyl; L-Fucose; Arabinan; Linolenate; Amylose; Linoleate; Melitose; H2O2; NO; Sulfite.
Boundary reactions, boundary, leaves the system: Biomass; D-Lactate; Ethanol; Formate; L-Lactate; Propionate; CO2; Acetate; Succinate; Acetaldehyde; Choline; Acetoacetate; Formaldehyde; Fumarate; indol; Isovaleric acid.
Boundary reactions, boundary, enters the system: Phosphate; D-Glucose; Adenosine; AMP; Deoxyadenosine; Deoxycytidine; D-Ribose; Heme; HYXN; Inosine; LACT; L-Arabinose; Maltose; Niacin; Pyridoxal; Riboflavin; Sucrose; Thyminose; Uracil; Uridine; PAN; D-Fructose; D-Mannose; beta D-Galactose; Starch; Melibiose; N2.